Pentose phosphate pathway in an organism or community that the file does not name
Subsystem of SRR9206220.asm1 (Gibbons-Lab/2021_microbiome_course_data), a genome-scale metabolic model of an organism or community that the file does not name. It holds 14 reactions and 16 genes.
The model file names no subsystems; reactions are grouped by the subsystem or pathway that their identifiers have in BiGG, VMH, KEGG or MetaCyc, so a group may be only a fragment of its pathway.

reaction | equation | compartment | EC | gene rule | PMID
G6PDH2r: Glucose 6-phosphate dehydrogenase | D-Glucose 6-phosphate + NADP+ <=> 6-phospho-D-glucono-1,5-lactone + H+ + NADPH | cytosol | 1.1.1.363, 1.1.1.49 | k141_1329_13 | -
PGL: 6-phosphogluconolactonase | 6-phospho-D-glucono-1,5-lactone + H2O => 6-Phospho-D-gluconate + H+ | cytosol | 3.1.1.31 | k141_1206_3 or k141_1329_12 or k141_1329_13 or k141_1585_2 or k141_639_3 | -
EDD: 6-phosphogluconate dehydratase | 6-Phospho-D-gluconate => 2-Dehydro-3-deoxy-D-gluconate 6-phosphate + H2O | cytosol | 4.2.1.12 | k141_230_50 | -
EDA: 2-dehydro-3-deoxy-phosphogluconate aldolase | 2-Dehydro-3-deoxy-D-gluconate 6-phosphate => Glyceraldehyde 3-phosphate + Pyruvate | cytosol | 4.1.2.14, 4.1.2.55 | k141_1187_2 | -
TKT1: Transketolase | Alpha-D-Ribose 5-phosphate + D-Xylulose 5-phosphate <=> Glyceraldehyde 3-phosphate + Sedoheptulose 7-phosphate | cytosol | 2.2.1.1 | k141_2380_1 | -
TKT2: Transketolase | D-Erythrose 4-phosphate + D-Xylulose 5-phosphate <=> D-Fructose 6-phosphate + Glyceraldehyde 3-phosphate | cytosol | 2.2.1.1 | k141_2380_1 | -
PFK_3: Phosphofructokinase (s7p) | ATP + Sedoheptulose 7-phosphate => ADP + H+ + Sedoheptulose 1,7-bisphosphate | cytosol | 2.7.1.11 | k141_2050_3 or k141_230_35 | -
FBA3: Sedoheptulose 1,7-bisphosphate D-glyceraldehyde-3-phosphate-lyase | Sedoheptulose 1,7-bisphosphate <=> Dihydroxyacetone phosphate + D-Erythrose 4-phosphate | cytosol | 4.1.2.13 | k141_404_2 | -
SBP: Sedoheptulose-bisphosphatase | H2O + Sedoheptulose 1,7-bisphosphate => Phosphate + Sedoheptulose 7-phosphate | cytosol | 3.1.3.11, 3.1.3.37 | k141_1329_20 | -
GND: Phosphogluconate dehydrogenase | 6-Phospho-D-gluconate + NADP+ => CO2 + NADPH + D-Ribulose 5-phosphate | cytosol | 1.1.1.351, 1.1.1.44 | k141_1329_14 | -
RPE: Ribulose 5-phosphate 3-epimerase | D-Ribulose 5-phosphate <=> D-Xylulose 5-phosphate | cytosol | 5.1.3.1 | k141_1848_2 | -
RPI: Ribose-5-phosphate isomerase | Alpha-D-Ribose 5-phosphate <=> D-Ribulose 5-phosphate | cytosol | 5.3.1.6 | k141_1699_2 | -
G6PI: Glucose 6 phosphate isomerase | D-Glucose 6-phosphate <=> Beta D glucose 6 phosphate | cytosol | 5.1.3.15, 5.3.1.9 | k141_1737_1 | -
G6PBDH: Beta-D-Glucose-6-phosphate NADP+ 1-oxoreductase | Beta D glucose 6 phosphate + NADP+ => 6-phospho-D-glucono-1,5-lactone + H+ + NADPH | cytosol | 1.1.1.363, 1.1.1.49 | k141_1329_13 | -

Genes: k141_1187_2, k141_230_50, k141_404_2, k141_1329_13, k141_1737_1, k141_1329_14, k141_2050_3, k141_230_35, k141_1206_3, k141_1329_12, k141_1585_2, k141_639_3, k141_1848_2, k141_1699_2, k141_1329_20, k141_2380_1